One subsystem of mcadre_results (LewisLabUCSD/iCHO3K), a genome-scale metabolic model of Homo sapiens: 49 reactions and 41 genes.

- H+ + NADPH + O2 -> Hydrogen peroxide + NADP+ in the cytosol. Hydrogen peroxide synthesis (NADPH dependent) (EC 1.6.3.1), encoded by (DUOX1) or (DUOX2) or (DUOX1).
- O2 + Tetrahydrobiopterin + L-Tyrosine -> 3,4-Dihydroxy-L-phenylalanine + Tetrahydrobiopterin-4a-carbinolamine in the cytosol. tyrosine 3-monooxygenase, encoded by (TH) or (TH) or (TH).
- 3,4-Dihydroxy-L-phenylalanine + H+ -> CO2 + Dopamine in the cytosol. 3-Hydroxy-L-tyrosine carboxy-lyase (EC 4.1.1.28), encoded by DDC.
- Dopamine + H2O + O2 -> 3,4-Dihydroxyphenylacetaldehyde + Hydrogen peroxide + Ammonium in the cytosol. 4-(2-Aminoethyl)-1,2-benzenediol:oxygen oxidoreductase(deaminating)(flavin-containing) (EC 1.4.3.21, 1.4.3.4, 1.4.9.2), encoded by (MAOB) or (AOC3) or (AOC1) or (AOC2) or (AOC2) or (MAOA).
- 3,4-Dihydroxyphenylacetaldehyde + H2O + NAD+ -> 3,4-Dihydroxyphenylacetate + 2 H+ + NADH in the cytosol. 3,4-Dihydroxyphenylacetaldehyde:NAD+ oxidoreductase, encoded by (ALDH3A1) or (ALDH3B2) or (ALDH1A3) or (ALDH3B1).
- 3,4-Dihydroxyphenylacetate + S-Adenosyl-L-methionine -> S-Adenosyl-L-homocysteine + H+ + Homovanillate in the cytosol. 3,4-Dihydroxyphenylacetate:amet O-methyltransferase (EC 2.1.1.6), encoded by (COMT) or (COMT).
- 3-Methoxy-4-hydroxyphenylacetaldehyde + H2O + NAD+ <-> 2 H+ + Homovanillate + NADH in the cytosol. 3-Methoxy-4-hydroxyphenylacetaldehyde:NAD+ oxidoreductase (EC 1.2.1.5), encoded by (ALDH3A1) or (ALDH3B1) or (ALDH3B2) or (ALDH1A3).
- 3,4-Dihydroxyphenylacetaldehyde + H2O + NADP+ <-> 3,4-Dihydroxyphenylacetate + 2 H+ + NADPH in the cytosol. 3,4-Dihydroxyphenylacetaldehyde:NADP+ oxidoreductase, encoded by (ALDH3B2) or (ALDH3B1) or (ALDH3A1).
- L-Ascorbate + Dopamine + O2 -> Dehydroascorbate + H2O + Norepinephrine in the cytosol. dopamine beta-monooxygenase (EC 1.14.17.1), encoded by (MOXD1) or (DBH).
- H2O + Norepinephrine + O2 -> 3,4-Dihydroxymandelaldehyde + Hydrogen peroxide + Ammonium in the cytosol. 4-[(1R)-2-Amino-1-hydroxyethyl]-1,2-benzenediol:oxygen oxidoreductase(deaminating)(flavin-containing) (EC 1.4.3.4), encoded by (MAOA) or (MAOB).
- 3,4-Dihydroxymandelaldehyde + H+ + NADH <-> 3,4-Dihydroxyphenylethyleneglycol + NAD+ in the cytosol. 3,4-Dihydroxyphenylethyleneglycol:NAD+ oxidoreductase (EC 1.1.1.1), encoded by (ADH6) or (ADH4) or (ADH1B and ADH1A) or (ADH7) or (ADH1C and ADH1A) or (ADH5) or (ADHFE1) or (ADH1B and ADH1C).
- 3,4-Dihydroxymandelaldehyde + H2O + NAD+ -> 3,4-Dihydroxymandelate + 2 H+ + NADH in the cytosol. 3,4-Dihydroxymandelaldehyde:NAD+ oxidoreductase (EC 1.2.1.5), encoded by (ALDH3B1) or (ALDH3A1) or (ALDH1A3).
- 3,4-Dihydroxymandelaldehyde + H2O + NADP+ <-> 3,4-Dihydroxymandelate + 2 H+ + NADPH in the cytosol. 3,4-Dihydroxymandelaldehyde:NADP+ oxidoreductase, encoded by (ALDH3B1) or (ALDH3B2).
- S-Adenosyl-L-methionine + Norepinephrine -> Adrenaline + S-Adenosyl-L-homocysteine + H+ in the cytosol. noradrenaline N-methyltransferase (EC 2.1.1.28), encoded by PNMT.
- Adrenaline + H2O + O2 -> 3,4-Dihydroxymandelaldehyde + Hydrogen peroxide + Methylamine in the cytosol. 4-[(1R)-1-Hydroxy-2-(methylamino)ethyl]-1,2-benzenediol:oxygen oxidoreductase(deaminating)(flavin-containing) (EC 1.4.3.4), encoded by (MAOA) or (MAOB).
- H2O + Methylamine + O2 -> Formaldehyde + Hydrogen peroxide + Ammonium in the cytosol. Methylamine oxidase (EC 1.4.3.21, 1.4.3.6), encoded by (AOC3) or (AOC1) or (AOC2) or (AOC2).
- Formaldehyde + Reduced glutathione + NAD+ <-> S-Formylglutathione + H+ + NADH in the cytosol. formaldehyde dehydrogenase (EC 1.1.1.284, 1.2.1.1), encoded by ADH5.
- S-Formylglutathione + H2O <-> Formate + Reduced glutathione + H+ in the cytosol. S-Formylglutathione hydralase, encoded by ESD.
- Adrenaline + S-Adenosyl-L-methionine -> S-Adenosyl-L-homocysteine + H+ + Metanephrine in the cytosol. S-Adenosyl-L-methionine:catechol O-methyltransferase (EC 2.1.1.6), encoded by COMTD1.
- Norepinephrine + 3'-Phosphoadenylyl sulfate -> H+ + Sulfate derivative of norepinephrine + Adenosine 3',5'-bisphosphate in the cytosol. Norepinephrine Sulfotransferase, encoded by (SULT1A3) or (SULT1A3) or (SULT1A3).
- S-Adenosyl-L-methionine + Norepinephrine -> S-Adenosyl-L-homocysteine + H+ + L-Normetanephrine in the cytosol. S-Adenosyl-L-methionine:catechol O-methyltransferase (EC 2.1.1.6), encoded by (COMT) or (COMTD1) or (COMT).
- H2O + L-Normetanephrine + O2 -> 3-Methoxy-4-hydroxyphenylglycolaldehyde + Hydrogen peroxide + Ammonium in the cytosol. monoamine oxidase (L-Normetanephrine) (EC 1.4.3.4), encoded by (MAOA) or (MAOB).
- 3-Methoxy-4-hydroxyphenylglycolaldehyde + H2O + NAD+ -> 3-Methoxy-4-hydroxymandelate + 2 H+ + NADH in the cytosol. 3-Methoxy-4-hydroxyphenylglycolaldehyde:NAD+ oxidoreductase (EC 1.2.1.5), encoded by (ALDH3B2) or (ALDH1A3) or (ALDH3B1) or (ALDH3A1).
- 3-Methoxy-4-hydroxyphenylglycolaldehyde + H2O + NADP+ <-> 3-Methoxy-4-hydroxymandelate + 2 H+ + NADPH in the cytosol. 3-Methoxy-4-hydroxyphenylglycolaldehyde:NADP+ oxidoreductase, encoded by (ALDH3B2) or (ALDH1A3) or (ALDH3B1) or (ALDH3A1).
- S-Adenosyl-L-methionine + Dopamine -> 3-Methoxytyramine + S-Adenosyl-L-homocysteine + H+ in the cytosol. Dopamine:amet O-methyltransferase (EC 2.1.1.6), encoded by (COMT) or (COMT).
- 3-Methoxytyramine + H2O + O2 -> 3-Methoxy-4-hydroxyphenylacetaldehyde + Hydrogen peroxide + Ammonium in the cytosol. 3-Methoxytyramine:oxygen oxidoreductase (deaminating) (EC 1.4.3.4), encoded by (MAOA) or (MAOB).
- Dopamine + 3'-Phosphoadenylyl sulfate -> Dopamine 3-O-sulfate + H+ + Adenosine 3',5'-bisphosphate in the cytosol. Dopamine Sulfotransferase (EC 2.8.2.1), encoded by (SULT1A2) or (SULT1A1) or (SULT1A2) or (SULT1A3) or (SULT1A1) or (SULT1A3) or (SULT1A1) or (SULT1A1) or (SULT1A3) or (SULT1A1).
- 2 3,4-Dihydroxy-L-phenylalanine + O2 -> 2 Dopaquinone + 2 H2O in the cytosol. Tyrosine:dopa oxidase (dopaquinone producing 2) (EC 1.14.18.1), encoded by TYR.
- Dopaquinone <-> 2-Carboxy-2,3-dihydro-5,6-dihydroxyindole + H+ in the cytosol. Dopaquinone isomerase 1, no gene assigned.
- 2 2-Carboxy-2,3-dihydro-5,6-dihydroxyindole + O2 -> 2 L-Dopachrome + 2 H2O in the cytosol. L-dopachrome isomerase 1, encoded by TYR.
- L-Dopachrome <-> 5,6-Dihydroxyindole-2-carboxylate in the cytosol. Dopachrome tautomerase (EC 5.3.3.12), encoded by DCT.
- 5,6-Dihydroxyindole-2-carboxylate -> Melanin in the cytosol. Tyrosinase, encoded by TYRP1.
- H+ + L-Tyrosine -> CO2 + Tyramine in the cytosol. L-Tyrosine carboxy-lyase (EC 4.1.1.25, 4.1.1.28), encoded by DDC.
- 3'-Phosphoadenylyl sulfate + Tyramine -> H+ + Adenosine 3',5'-bisphosphate + Tyramine O-sulfate in the cytosol. Tyramine Sulfotransferase, encoded by (SULT1A3) or (SULT1A3) or (SULT1A1) or (SULT1A1) or (SULT1A1) or (SULT1A3) or (SULT1A1) or (SULT1A1).
- H2O + O2 + Tyramine -> 4-Hydroxyphenylacetaldehyde + Hydrogen peroxide + Ammonium in the cytosol. Tyramine:oxygen oxidoreductase(deaminating)(flavin-containing) (cytosol) (EC 1.4.3.21, 1.4.3.22, 1.4.3.4), encoded by (MAOA) or (MAOB).
- 4-Hydroxyphenylacetaldehyde + H2O + NADP+ <-> 4-Hydroxyphenylacetate + 2 H+ + NADPH in the cytosol. 4-Hydroxyphenylacetaldehyde:NADP+ oxidoreductase, encoded by (ALDH3B2) or (ALDH1A3) or (ALDH3B1) or (ALDH3A1).
- O2 + 2 L-Tyrosine -> 2 3,4-Dihydroxy-L-phenylalanine in the cytosol. Tyrosine:dopa oxidase (EC 1.14.18.1), encoded by TYR.
- 2-Oxoglutarate + L-Tyrosine <-> 3-(4-Hydroxyphenyl)pyruvate + L-Glutamate in the cytosol. tyrosine transaminase (EC 2.6.1.1, 2.6.1.5, 2.6.1.57), encoded by GOT1.
- 3-(4-Hydroxyphenyl)pyruvate + O2 -> CO2 + Homogentisate in the cytosol. 4-Hydroxyphenylpyruvate:oxygen oxidoreductase (EC 1.13.11.27), encoded by HPD.
- Homogentisate + O2 -> 4-Maleylacetoacetate + H+ in the cytosol. Homogentisate:oxygen 1,2-oxidoreductase (decyclizing) (EC 1.13.11.5), encoded by HGD.
- 4-Maleylacetoacetate -> 4-Fumarylacetoacetate in the cytosol. maleylacetoacetate isomerase (EC 5.2.1.2), encoded by (GSTZ1) or (GSTZ1) or (GSTZ1).
- 4-Fumarylacetoacetate + H2O -> Acetoacetate + Fumarate + H+ in the cytosol. fumarylacetoacetase (EC 3.7.1.2), encoded by FAH.
- 2-Oxoglutarate + L-Tyrosine <-> 3-(4-Hydroxyphenyl)pyruvate + L-Glutamate in the mitochondrion. tyrosine transaminase, mitochondrial, encoded by (TAT) or (GOT2).
- 3-Iodo-L-tyrosine + Iodine -> 3,5-Diiodo-L-tyrosine + H+ + Iodide in the cytosol. Iodide:hydrogen-peroxide oxidoreductase 2 (EC 1.11.1.8), encoded by (TPO) or (TPO) or (TPO) or (TPO) or (TPO).
- 3,5-Diiodo-L-tyrosine + 3-Iodo-L-tyrosine + Hydrogen peroxide -> 2-Aminoacrylate + 2 H2O + Triiodothyronine in the cytosol. Iodide:hydrogen-peroxide oxidoreductase 3 (EC 1.11.1.8), encoded by (TPO) or (TPO) or (TPO) or (TPO) or (TPO).
- 3'-Phosphoadenylyl sulfate + Triiodothyronine -> H+ + Adenosine 3',5'-bisphosphate + Triiodothyronine sulfate in the cytosol. Triiodothyronine Sulfotransferase (EC 2.8.2.1), encoded by (SULT1A1) or (SULT1A1) or (SULT1A1) or (SULT1A1) or (SULT1A1).
- 2 3,5-Diiodo-L-tyrosine + Hydrogen peroxide -> 2-Aminoacrylate + 2 H2O + L-Thyroxine in the cytosol. Iodide:hydrogen-peroxide oxidoreductase 4 (EC 1.11.1.8), encoded by (TPO) or (TPO) or (TPO) or (TPO) or (TPO).
- Hydrogen peroxide + 2 H+ + 2 Iodide -> 2 H2O + Iodine in the cytosol. thyroid peroxidase (EC 1.11.1.8), encoded by (TPO) or (TPO) or (TPO) or (TPO) or (TPO).
- Iodine + L-Tyrosine -> 3-Iodo-L-tyrosine + H+ + Iodide in the cytosol. Iodide:hydrogen-peroxide oxidoreductase (EC 1.11.1.8), encoded by (TPO) or (TPO) or (TPO) or (TPO) or (TPO).

Subsystem: Tyrosine metabolism